One subsystem of UTI89 (PaulineGHG/aucomana), a genome-scale metabolic model of an organism or community that the file does not name: 5 reactions and 12 genes.

- 2-phospho-D-glycerate <=> H2O + phosphoenolpyruvate in the cytosol. enolase, encoded by (UTI89_C4552) or (UTI89_C3148) or (UTI89_C1768).
- H+ + phosphoenolpyruvate + ADP => pyruvate + ATP in the cytosol. pyruvate kinase II, encoded by (UTI89_C1868) or (UTI89_C2058).
- pyruvate + CoA + NAD+ => acetyl-CoA + CO2 + NADH in the cytosol. pyruvate dehydrogenase, encoded by (UTI89_C0127) or (UTI89_C0128) or (UTI89_C0874).
- 2-phospho-D-glycerate <=> 3-phospho-D-glycerate in the cytosol. phosphoglycerate mutase 1, encoded by (UTI89_C0752) or (UTI89_C4157) or (UTI89_C5168).
- 3-phospho-D-glycerate + ATP <=> 3-phospho-D-glyceroyl phosphate + ADP in the cytosol. phosphoglycerate kinase, encoded by UTI89_C3309.

Genes: UTI89_C4552, UTI89_C3148, UTI89_C1768, UTI89_C0752, UTI89_C4157, UTI89_C5168, UTI89_C1868, UTI89_C2058, UTI89_C3309, UTI89_C0127, UTI89_C0128, UTI89_C0874

Subsystem: 1-butanol autotrophic biosynthesis (engineered)